A KEGG organism pathway
Organism: Phycicoccus endophyticus (Prokaryotes > Bacteria > Actinomycetota > Phycicoccus) (part 1 of 6)
Genes are placed on KEGG's reference pathway by orthology. The organism may not use every step.

Reaction sequence 1:
Step 1: Acetyl-CoA + Oxaloacetate <=> Citrate. Citrate + CoA <=> Acetyl-CoA + H2O + Oxaloacetate (R00351, EC 2.3.3.1). Catalysed by citrate synthase: H9L10_00840, H9L10_09625, H9L10_14015.
Step 2: Citrate <=> Isocitrate. Citrate <=> cis-Aconitate + H2O (R01325, EC 4.2.1.3). Catalysed by aconitate hydratase: acnA (H9L10_06630). Then: Isocitrate <=> cis-Aconitate + H2O (R01900, EC 4.2.1.3). Catalysed by aconitate hydratase: acnA. Alternatively: Citrate <=> Isocitrate (R01324, EC 4.2.1.3). Catalysed by aconitate hydratase: acnA.
Step 3: Isocitrate <=> 2-Oxoglutarate. Isocitrate + NADP+ <=> Oxalosuccinate + NADPH + H+ (R01899, EC 1.1.1.42). Catalysed by isocitrate dehydrogenase: H9L10_02120. Then: Oxalosuccinate <=> 2-Oxoglutarate + CO2 (R00268, EC 1.1.1.42). Catalysed by isocitrate dehydrogenase: H9L10_02120. Alternatively: Isocitrate + NADP+ <=> 2-Oxoglutarate + CO2 + NADPH + H+ (R00267, EC 1.1.1.42). Catalysed by isocitrate dehydrogenase: H9L10_02120.
Step 4: 2-Oxoglutarate + Enzyme N6-(lipoyl)lysine => [Dihydrolipoyllysine-residue succinyltransferase] S-succinyldihydrolipoyllysine. 2-Oxoglutarate + Thiamin diphosphate <=> 3-Carboxy-1-hydroxypropyl-ThPP + CO2 (R00621, EC 1.2.4.2). Catalysed by multifunctional 2-oxoglutarate metabolism enzyme: H9L10_08985. Then: 3-Carboxy-1-hydroxypropyl-ThPP + Enzyme N6-(lipoyl)lysine <=> [Dihydrolipoyllysine-residue succinyltransferase] S-succinyldihydrolipoyllysine + Thiamin diphosphate (R03316, EC 1.2.4.2). Catalysed by multifunctional 2-oxoglutarate metabolism enzyme: H9L10_08985. Alternatively: 2-Oxoglutarate + Enzyme N6-(lipoyl)lysine <=> [Dihydrolipoyllysine-residue succinyltransferase] S-succinyldihydrolipoyllysine + CO2 (R01700, EC 1.2.4.2). Catalysed by multifunctional 2-oxoglutarate metabolism enzyme: H9L10_08985.
Step 5: [Dihydrolipoyllysine-residue succinyltransferase] S-succinyldihydrolipoyllysine => Succinyl-CoA + Enzyme N6-(dihydrolipoyl)lysine. Succinyl-CoA + Enzyme N6-(dihydrolipoyl)lysine <=> CoA + [Dihydrolipoyllysine-residue succinyltransferase] S-succinyldihydrolipoyllysine (R02570, EC 2.3.1.61). Catalysed by multifunctional 2-oxoglutarate metabolism enzyme: H9L10_08985.
Step 6: Enzyme N6-(dihydrolipoyl)lysine <=> Enzyme N6-(lipoyl)lysine. Enzyme N6-(dihydrolipoyl)lysine + NAD+ <=> Enzyme N6-(lipoyl)lysine + NADH + H+ (R07618, EC 1.8.1.4). Catalysed by dihydrolipoyl dehydrogenase: lpdA (H9L10_07055).
* Alternative to steps 4-5: 2-Oxoglutarate <=> Succinyl-CoA. 2 Reduced ferredoxin + Succinyl-CoA + CO2 + 2 H+ <=> 2 Oxidized ferredoxin + 2-Oxoglutarate + CoA (R01197, EC 1.2.7.11, 1.2.7.3). Catalysed by 2-oxoglutarate/2-oxoacid ferredoxin oxidoreductase subunit alpha: H9L10_10560; 2-oxoglutarate/2-oxoacid ferredoxin oxidoreductase subunit beta: H9L10_10565.
Step 7: Succinyl-CoA <=> Succinate. ATP + Succinate + CoA <=> ADP + Orthophosphate + Succinyl-CoA (R00405, EC 6.2.1.5). Catalysed by succinyl-CoA synthetase alpha subunit: sucD (H9L10_01935); succinyl-CoA synthetase beta subunit: sucC (H9L10_01930).
Step 8: Succinate <=> Fumarate. Quinone + Succinate <=> Hydroquinone + Fumarate (R02164, EC 1.3.5.1). Catalysed by succinate dehydrogenase flavoprotein subunit: H9L10_01220; succinate dehydrogenase iron-sulfur subunit: H9L10_01225; succinate dehydrogenase cytochrome b subunit: H9L10_01215.
Step 9: Fumarate <=> (S)-Malate. (S)-Malate <=> Fumarate + H2O (R01082, EC 4.2.1.2). Catalysed by fumarate hydratase, class I: H9L10_09825; fumarate hydratase, class II: fumC (H9L10_12865).
Step 10: (S)-Malate <=> Oxaloacetate. (S)-Malate + NAD+ <=> Oxaloacetate + NADH + H+ (R00342, EC 1.1.1.37). Catalysed by malate dehydrogenase: H9L10_02085.

Reaction sequence 2:
Step 1: Pyruvate <=> (S)-2-Acetolactate. (S)-2-Acetolactate + CO2 <=> 2 Pyruvate (R00226, EC 2.2.1.6). Catalysed by acetolactate synthase I/II/III large subunit: H9L10_08405; acetolactate synthase I/III small subunit: ilvN (H9L10_08400).
Step 2: (S)-2-Acetolactate <=> 3-Hydroxy-3-methyl-2-oxobutanoic acid (R05071, EC 1.1.1.86). Catalysed by ketol-acid reductoisomerase: ilvC (H9L10_08395).
Step 3: 3-Hydroxy-3-methyl-2-oxobutanoic acid => (R)-2,3-Dihydroxy-3-methylbutanoate. (R)-2,3-Dihydroxy-3-methylbutanoate + NADP+ <=> 3-Hydroxy-3-methyl-2-oxobutanoic acid + NADPH + H+ (R04440, EC 1.1.1.86). Catalysed by ketol-acid reductoisomerase: ilvC.
* Alternative to steps 2-3: (S)-2-Acetolactate => (R)-2,3-Dihydroxy-3-methylbutanoate. (R)-2,3-Dihydroxy-3-methylbutanoate + NADP+ <=> (S)-2-Acetolactate + NADPH + H+ (R04439, EC 1.1.1.86). Catalysed by ketol-acid reductoisomerase: ilvC.
Step 4: (R)-2,3-Dihydroxy-3-methylbutanoate <=> 3-Methyl-2-oxobutanoic acid. (R)-2,3-Dihydroxy-3-methylbutanoate <=> 3-Methyl-2-oxobutanoic acid + H2O (R04441, EC 4.2.1.9). Catalysed by dihydroxy-acid dehydratase: ilvD (H9L10_08410).
Step 5: 3-Methyl-2-oxobutanoic acid <=> L-Valine. L-Valine + 2-Oxoglutarate <=> 3-Methyl-2-oxobutanoic acid + L-Glutamate (R01214, EC 2.6.1.42). Catalysed by branched-chain amino acid aminotransferase: H9L10_06410, H9L10_08370.
Step 6: New starting compound: 2-Oxobutanoate <=> (S)-2-Aceto-2-hydroxybutanoate. Pyruvate + 2-Oxobutanoate <=> (S)-2-Aceto-2-hydroxybutanoate + CO2 (R08648, EC 2.2.1.6). Catalysed by acetolactate synthase I/II/III large subunit: H9L10_08405; acetolactate synthase I/III small subunit: ilvN.
Step 7: (S)-2-Aceto-2-hydroxybutanoate <=> (R)-3-Hydroxy-3-methyl-2-oxopentanoate (R05069, EC 1.1.1.86). Catalysed by ketol-acid reductoisomerase: ilvC.
Step 8: (R)-3-Hydroxy-3-methyl-2-oxopentanoate => (R)-2,3-Dihydroxy-3-methylpentanoate. (R)-2,3-Dihydroxy-3-methylpentanoate + NADP+ <=> (R)-3-Hydroxy-3-methyl-2-oxopentanoate + NADPH + H+ (R05068, EC 1.1.1.86). Catalysed by ketol-acid reductoisomerase: ilvC.
Step 9: (R)-2,3-Dihydroxy-3-methylpentanoate <=> (S)-3-Methyl-2-oxopentanoic acid. (R)-2,3-Dihydroxy-3-methylpentanoate <=> (S)-3-Methyl-2-oxopentanoic acid + H2O (R05070, EC 4.2.1.9). Catalysed by dihydroxy-acid dehydratase: ilvD.
Step 10: (S)-3-Methyl-2-oxopentanoic acid <=> L-Isoleucine. L-Isoleucine + 2-Oxoglutarate <=> (S)-3-Methyl-2-oxopentanoic acid + L-Glutamate (R02199, EC 2.6.1.42). Catalysed by branched-chain amino acid aminotransferase: H9L10_06410, H9L10_08370.

Reaction sequence 3:
Step 1: 5-Phospho-alpha-D-ribose 1-diphosphate <=> 1-(5-Phospho-D-ribosyl)-ATP. 1-(5-Phospho-D-ribosyl)-ATP + Diphosphate <=> ATP + 5-Phospho-alpha-D-ribose 1-diphosphate (R01071, EC 2.4.2.17). Catalysed by ATP phosphoribosyltransferase: H9L10_05325.
Step 2: 1-(5-Phospho-D-ribosyl)-ATP <=> Phosphoribosyl-AMP. 1-(5-Phospho-D-ribosyl)-ATP + H2O <=> Phosphoribosyl-AMP + Diphosphate (R04035, EC 3.6.1.31). Catalysed by phosphoribosyl-ATP pyrophosphohydrolase: H9L10_05320.
Step 3: Phosphoribosyl-AMP <=> 5-(5-Phospho-D-ribosylaminoformimino)-1-(5-phosphoribosyl)-imidazole-4-carboxamide. Phosphoribosyl-AMP + H2O <=> 5-(5-Phospho-D-ribosylaminoformimino)-1-(5-phosphoribosyl)-imidazole-4-carboxamide (R04037, EC 3.5.4.19). Catalysed by phosphoribosyl-AMP cyclohydrolase: hisI (H9L10_05355).
Step 4: 5-(5-Phospho-D-ribosylaminoformimino)-1-(5-phosphoribosyl)-imidazole-4-carboxamide <=> N-(5'-Phospho-D-1'-ribulosylformimino)-5-amino-1-(5''-phospho-D-ribosyl)-4-imidazolecarboxamide (R04640, EC 5.3.1.16). Catalysed by phosphoribosyl isomerase A: priA (H9L10_04840).
Step 5: N-(5'-Phospho-D-1'-ribulosylformimino)-5-amino-1-(5''-phospho-D-ribosyl)-4-imidazolecarboxamide <=> D-erythro-1-(Imidazol-4-yl)glycerol 3-phosphate. N-(5'-Phospho-D-1'-ribulosylformimino)-5-amino-1-(5''-phospho-D-ribosyl)-4-imidazolecarboxamide + L-Glutamine <=> D-erythro-1-(Imidazol-4-yl)glycerol 3-phosphate + 1-(5'-Phosphoribosyl)-5-amino-4-imidazolecarboxamide + L-Glutamate (R04558, EC 4.3.2.10). Catalysed by imidazole glycerol-phosphate synthase subunit HisF: hisF (H9L10_05350); imidazole glycerol-phosphate synthase subunit HisH: hisH (H9L10_04835).
Step 6: D-erythro-1-(Imidazol-4-yl)glycerol 3-phosphate <=> 3-(Imidazol-4-yl)-2-oxopropyl phosphate. D-erythro-1-(Imidazol-4-yl)glycerol 3-phosphate <=> 3-(Imidazol-4-yl)-2-oxopropyl phosphate + H2O (R03457, EC 4.2.1.19). Catalysed by imidazoleglycerol-phosphate dehydratase: hisB (H9L10_04825).
Step 7: 3-(Imidazol-4-yl)-2-oxopropyl phosphate <=> L-Histidinol phosphate. L-Histidinol phosphate + 2-Oxoglutarate <=> 3-(Imidazol-4-yl)-2-oxopropyl phosphate + L-Glutamate (R03243, EC 2.6.1.9). Catalysed by histidinol-phosphate aminotransferase: H9L10_03855, H9L10_04820, hisC (H9L10_14675).
Step 8: L-Histidinol phosphate <=> L-Histidinol. L-Histidinol phosphate + H2O <=> L-Histidinol + Orthophosphate (R03013, EC 3.1.3.15). Catalysed by histidinol-phosphatase: hisN (H9L10_09125).
Step 9: L-Histidinol <=> L-Histidinal. L-Histidinol + NAD+ <=> L-Histidinal + NADH + H+ (R03012, EC 1.1.1.23). Catalysed by histidinol dehydrogenase: hisD (H9L10_04815).
Step 10: L-Histidinal <=> L-Histidine. L-Histidinal + H2O + NAD+ <=> L-Histidine + NADH + H+ (R01163, EC 1.1.1.23). Catalysed by histidinol dehydrogenase: hisD.

Reaction sequence 4:
Step 1: L-Aspartate <=> 4-Phospho-L-aspartate. ATP + L-Aspartate <=> ADP + 4-Phospho-L-aspartate (R00480, EC 2.7.2.4). Catalysed by aspartate kinase: H9L10_11840.
Step 2: 4-Phospho-L-aspartate <=> L-Aspartate 4-semialdehyde. L-Aspartate 4-semialdehyde + Orthophosphate + NADP+ <=> 4-Phospho-L-aspartate + NADPH + H+ (R02291, EC 1.2.1.11). Catalysed by aspartate-semialdehyde dehydrogenase: H9L10_04410, H9L10_11835.
Step 3: L-Aspartate 4-semialdehyde <=> (2S,4S)-4-Hydroxy-2,3,4,5-tetrahydrodipicolinate. L-Aspartate 4-semialdehyde + Pyruvate <=> (2S,4S)-4-Hydroxy-2,3,4,5-tetrahydrodipicolinate + H2O (R10147, EC 4.3.3.7). Catalysed by 4-hydroxy-tetrahydrodipicolinate synthase: dapA (H9L10_04130).
Step 4: (2S,4S)-4-Hydroxy-2,3,4,5-tetrahydrodipicolinate <=> 2,3,4,5-Tetrahydrodipicolinate. 2,3,4,5-Tetrahydrodipicolinate + NAD+ + H2O <=> (2S,4S)-4-Hydroxy-2,3,4,5-tetrahydrodipicolinate + NADH + H+ (R04198, EC 1.17.1.8). Catalysed by 4-hydroxy-tetrahydrodipicolinate reductase: H9L10_04090. Alternatively: 2,3,4,5-Tetrahydrodipicolinate + NADP+ + H2O <=> (2S,4S)-4-Hydroxy-2,3,4,5-tetrahydrodipicolinate + NADPH + H+ (R04199, EC 1.17.1.8). Catalysed by 4-hydroxy-tetrahydrodipicolinate reductase: H9L10_04090.
Step 5: 2,3,4,5-Tetrahydrodipicolinate <=> N-Succinyl-2-L-amino-6-oxoheptanedioate. Succinyl-CoA + 2,3,4,5-Tetrahydrodipicolinate + H2O <=> CoA + N-Succinyl-2-L-amino-6-oxoheptanedioate (R04365, EC 2.3.1.117). Catalysed by 2,3,4,5-tetrahydropyridine-2,6-dicarboxylate N-succinyltransferase: dapD (H9L10_09615).
Step 6: N-Succinyl-2-L-amino-6-oxoheptanedioate <=> N-Succinyl-LL-2,6-diaminoheptanedioate. N-Succinyl-LL-2,6-diaminoheptanedioate + 2-Oxoglutarate <=> N-Succinyl-2-L-amino-6-oxoheptanedioate + L-Glutamate (R04475, EC 2.6.1.17). Catalysed by acetylornithine/N-succinyldiaminopimelate aminotransferase: H9L10_04920; N-succinyldiaminopimelate aminotransferase: H9L10_07980.
Step 7: N-Succinyl-LL-2,6-diaminoheptanedioate <=> LL-2,6-Diaminoheptanedioate. N-Succinyl-LL-2,6-diaminoheptanedioate + H2O <=> Succinate + LL-2,6-Diaminoheptanedioate (R02734, EC 3.5.1.18). Catalysed by succinyl-diaminopimelate desuccinylase: H9L10_00425, H9L10_09610.
Step 8: LL-2,6-Diaminoheptanedioate <=> meso-2,6-Diaminoheptanedioate (R02735, EC 5.1.1.7). Catalysed by diaminopimelate epimerase: H9L10_04265.
Step 9: meso-2,6-Diaminoheptanedioate <=> L-Lysine. meso-2,6-Diaminoheptanedioate <=> L-Lysine + CO2 (R00451, EC 4.1.1.20). Catalysed by diaminopimelate decarboxylase: lysA (H9L10_08820).

Reaction sequence 5 (genes listed for only part of it):
Step 1: L-Aspartate <=> 4-Phospho-L-aspartate. Reaction R00480 (H9L10_11840), as in step 1 of reaction sequence 4.
Step 2: 4-Phospho-L-aspartate <=> L-Aspartate 4-semialdehyde. Reaction R02291 (H9L10_04410, H9L10_11835), as in step 2 of reaction sequence 4.
Step 3: L-Aspartate 4-semialdehyde <=> L-Homoserine. L-Homoserine + NAD+ <=> L-Aspartate 4-semialdehyde + NADH + H+ (R01773, EC 1.1.1.3). Catalysed by homoserine dehydrogenase: H9L10_08815. Alternatively: L-Homoserine + NADP+ <=> L-Aspartate 4-semialdehyde + NADPH + H+ (R01775, EC 1.1.1.3). Catalysed by homoserine dehydrogenase: H9L10_08815.
Step 4: L-Homoserine <=> O-Succinyl-L-homoserine. Succinyl-CoA + L-Homoserine <=> CoA + O-Succinyl-L-homoserine (R01777, EC 2.3.1.46). Catalysed by homoserine O-acetyltransferase/O-succinyltransferase: H9L10_07305.
Step 5: O-Succinyl-L-homoserine <=> L-Cystathionine. O-Succinyl-L-homoserine + L-Cysteine <=> L-Cystathionine + Succinate (R03260, EC 2.5.1.48). Catalysed by cystathionine gamma-synthase: H9L10_01605, H9L10_08220.
Step 6: From the product of step 3: L-Homoserine <=> O-Phospho-L-homoserine. ATP + L-Homoserine <=> ADP + O-Phospho-L-homoserine (R01771, EC 2.7.1.39). Catalysed by homoserine kinase: H9L10_08805.
Step 7: O-Phospho-L-homoserine <=> L-Cystathionine. Reaction R13363. No gene is listed for this step.
Step 8: L-Cystathionine <=> L-Homocysteine. L-Cystathionine + H2O <=> L-Homocysteine + Ammonia + Pyruvate (R01286, EC 4.4.1.13). Catalysed by cysteine-S-conjugate beta-lyase: H9L10_06170.
Step 9: L-Homocysteine <=> L-Methionine. 5-Methyltetrahydrofolate + L-Homocysteine <=> Tetrahydrofolate + L-Methionine (R00946, EC 2.1.1.13). Catalysed by 5-methyltetrahydrofolate--homocysteine methyltransferase: H9L10_09345.

Reaction sequence 6:
Step 1: D-Glyceraldehyde 3-phosphate + Pyruvate <=> 1-Deoxy-D-xylulose 5-phosphate. Pyruvate + D-Glyceraldehyde 3-phosphate <=> 1-Deoxy-D-xylulose 5-phosphate + CO2 (R05636, EC 2.2.1.7). Catalysed by 1-deoxy-D-xylulose-5-phosphate synthase: H9L10_06605.
Step 2: 1-Deoxy-D-xylulose 5-phosphate <=> 2-C-Methyl-D-erythritol 4-phosphate. 2-C-Methyl-D-erythritol 4-phosphate + NADP+ <=> 1-Deoxy-D-xylulose 5-phosphate + NADPH + H+ (R05688, EC 1.1.1.267). Catalysed by 1-deoxy-D-xylulose-5-phosphate reductoisomerase: H9L10_07875.
Step 3: 2-C-Methyl-D-erythritol 4-phosphate <=> 4-(Cytidine 5'-diphospho)-2-C-methyl-D-erythritol. 2-C-Methyl-D-erythritol 4-phosphate + CTP <=> 4-(Cytidine 5'-diphospho)-2-C-methyl-D-erythritol + Diphosphate (R05633, EC 2.7.7.60). Catalysed by 2-C-methyl-D-erythritol 4-phosphate cytidylyltransferase: H9L10_00180.
Step 4: 4-(Cytidine 5'-diphospho)-2-C-methyl-D-erythritol <=> 2-Phospho-4-(cytidine 5'-diphospho)-2-C-methyl-D-erythritol. 4-(Cytidine 5'-diphospho)-2-C-methyl-D-erythritol + ATP <=> 2-Phospho-4-(cytidine 5'-diphospho)-2-C-methyl-D-erythritol + ADP (R05634, EC 2.7.1.148). Catalysed by 4-diphosphocytidyl-2-C-methyl-D-erythritol kinase: H9L10_01265.
Step 5: 2-Phospho-4-(cytidine 5'-diphospho)-2-C-methyl-D-erythritol <=> 2-C-Methyl-D-erythritol 2,4-cyclodiphosphate. 2-Phospho-4-(cytidine 5'-diphospho)-2-C-methyl-D-erythritol <=> 2-C-Methyl-D-erythritol 2,4-cyclodiphosphate + CMP (R05637, EC 4.6.1.12). Catalysed by 2-C-methyl-D-erythritol 2,4-cyclodiphosphate synthase: H9L10_00185.
Step 6: 2-C-Methyl-D-erythritol 2,4-cyclodiphosphate <=> 1-Hydroxy-2-methyl-2-butenyl 4-diphosphate. 2-C-Methyl-D-erythritol 2,4-cyclodiphosphate + 2 Reduced ferredoxin <=> 1-Hydroxy-2-methyl-2-butenyl 4-diphosphate + H2O + 2 Oxidized ferredoxin (R08689, EC 1.17.7.1). Catalysed by (E)-4-hydroxy-3-methylbut-2-enyl-diphosphate synthase: ispG (H9L10_07865). Alternatively: 1-Hydroxy-2-methyl-2-butenyl 4-diphosphate + H2O + Oxidized flavodoxin <=> 2-C-Methyl-D-erythritol 2,4-cyclodiphosphate + Reduced flavodoxin (R10859, EC 1.17.7.3). Catalysed by (E)-4-hydroxy-3-methylbut-2-enyl-diphosphate synthase: ispG.
Step 7: 1-Hydroxy-2-methyl-2-butenyl 4-diphosphate <=> Isopentenyl diphosphate. 1-Hydroxy-2-methyl-2-butenyl 4-diphosphate + 2 Reduced ferredoxin + 2 H+ <=> Isopentenyl diphosphate + 2 Oxidized ferredoxin + H2O (R05884, EC 1.17.7.4). Catalysed by 4-hydroxy-3-methylbut-2-en-1-yl diphosphate reductase: H9L10_09800.
Step 8: Isopentenyl diphosphate <=> Dimethylallyl diphosphate (R01123, EC 5.3.3.2). Catalysed by isopentenyl-diphosphate Delta-isomerase: idi (H9L10_12900).

Reaction sequence 7:
Step 1: L-Glutamyl-tRNA(Glu) <=> (S)-4-Amino-5-oxopentanoate. L-Glutamyl-tRNA(Glu) + NADPH + H+ <=> (S)-4-Amino-5-oxopentanoate + tRNA(Glu) + NADP+ (R04109, EC 1.2.1.70). Catalysed by glutamyl-tRNA reductase: H9L10_10785.
Step 2: (S)-4-Amino-5-oxopentanoate <=> 5-Aminolevulinate. 5-Aminolevulinate <=> (S)-4-Amino-5-oxopentanoate (R02272, EC 5.4.3.8). Catalysed by glutamate-1-semialdehyde 2,1-aminomutase: hemL (H9L10_10755).
Step 3: 5-Aminolevulinate <=> Porphobilinogen. 2 5-Aminolevulinate <=> Porphobilinogen + 2 H2O (R00036, EC 4.2.1.24). Catalysed by porphobilinogen synthase: hemB (H9L10_10770).
Step 4: Porphobilinogen <=> Hydroxymethylbilane. 4 Porphobilinogen + H2O <=> Hydroxymethylbilane + 4 Ammonia (R00084, EC 2.5.1.61). Catalysed by hydroxymethylbilane synthase: hemC (H9L10_10780).
Step 5: Hydroxymethylbilane <=> Uroporphyrinogen III. Hydroxymethylbilane <=> Uroporphyrinogen III + H2O (R03165, EC 4.2.1.75). Catalysed by uroporphyrinogen III methyltransferase / synthase: H9L10_10775.
Step 6: Uroporphyrinogen III <=> Coproporphyrinogen III. Uroporphyrinogen III <=> Coproporphyrinogen III + 4 CO2 (R03197, EC 4.1.1.37). Catalysed by uroporphyrinogen decarboxylase: hemE (H9L10_06550).
Step 7: Coproporphyrinogen III <=> Coproporphyrin III. Coproporphyrinogen III + 3 Oxygen <=> Coproporphyrin III + 3 Hydrogen peroxide (R04178, EC 1.3.3.15). Catalysed by protoporphyrinogen/coproporphyrinogen III oxidase: hemG (H9L10_06535).
Step 8: Coproporphyrin III <=> Fe-coproporphyrin III. Fe-coproporphyrin III + 2 H+ <=> Coproporphyrin III + Fe2+ (R11329, EC 4.99.1.9). Catalysed by protoporphyrin/coproporphyrin ferrochelatase: H9L10_06690.
Step 9: Fe-coproporphyrin III <=> Heme. Fe-coproporphyrin III + 2 Hydrogen peroxide <=> Heme + 2 CO2 + 4 H2O (R11522, EC 1.3.98.5). Catalysed by hydrogen peroxide-dependent heme synthase: H9L10_06530.

Reaction sequence 8:
Step 1: L-Glutamyl-tRNA(Glu) <=> (S)-4-Amino-5-oxopentanoate. Reaction R04109 (H9L10_10785), as in step 1 of reaction sequence 7.
Step 2: (S)-4-Amino-5-oxopentanoate <=> 5-Aminolevulinate. Reaction R02272 (hemL), as in step 2 of reaction sequence 7.
Step 3: 5-Aminolevulinate <=> Porphobilinogen. Reaction R00036 (hemB), as in step 3 of reaction sequence 7.
Step 4: Porphobilinogen <=> Hydroxymethylbilane. Reaction R00084 (hemC), as in step 4 of reaction sequence 7.
Step 5: Hydroxymethylbilane <=> Uroporphyrinogen III. Reaction R03165 (H9L10_10775), as in step 5 of reaction sequence 7.
Step 6: Uroporphyrinogen III <=> Precorrin 2. 2 S-Adenosyl-L-methionine + Uroporphyrinogen III <=> 2 S-Adenosyl-L-homocysteine + Precorrin 2 (R03194, EC 2.1.1.107). Catalysed by uroporphyrin-III C-methyltransferase / precorrin-2 dehydrogenase / sirohydrochlorin ferrochelatase: cobA (H9L10_06625); uroporphyrin-III C-methyltransferase: cobA (H9L10_03850); uroporphyrinogen III methyltransferase / synthase: H9L10_10775.
Step 7: Precorrin 2 <=> Sirohydrochlorin. Precorrin 2 + NAD+ <=> Sirohydrochlorin + NADH + H+ (R03947, EC 1.3.1.76). Catalysed by uroporphyrin-III C-methyltransferase / precorrin-2 dehydrogenase / sirohydrochlorin ferrochelatase: cobA; precorrin-2 dehydrogenase: H9L10_08260.
Step 8: Sirohydrochlorin <=> Siroheme. Siroheme + 2 H+ <=> Fe2+ + Sirohydrochlorin (R02864, EC 4.99.1.4). Catalysed by uroporphyrin-III C-methyltransferase / precorrin-2 dehydrogenase / sirohydrochlorin ferrochelatase: cobA.

Reaction sequence 9:
Step 1: L-Glutamate <=> N-Acetyl-L-glutamate. Acetyl-CoA + L-Glutamate <=> CoA + N-Acetyl-L-glutamate (R00259, EC 2.3.1.1). Catalysed by amino-acid N-acetyltransferase: H9L10_13330; glutamate N-acetyltransferase / amino-acid N-acetyltransferase: argJ (H9L10_04910); N-acetylglutamate synthase: H9L10_09640.
Step 2: N-Acetyl-L-glutamate <=> N-Acetyl-L-glutamate 5-phosphate. ATP + N-Acetyl-L-glutamate <=> ADP + N-Acetyl-L-glutamate 5-phosphate (R02649, EC 2.7.2.8). Catalysed by acetylglutamate kinase: argB (H9L10_04915).
Step 3: N-Acetyl-L-glutamate 5-phosphate <=> N-Acetyl-L-glutamate 5-semialdehyde. N-Acetyl-L-glutamate 5-semialdehyde + Orthophosphate + NADP+ <=> N-Acetyl-L-glutamate 5-phosphate + NADPH + H+ (R03443, EC 1.2.1.38). Catalysed by N-acetyl-gamma-glutamyl-phosphate reductase: H9L10_04900.
Step 4: N-Acetyl-L-glutamate 5-semialdehyde <=> N-Acetylornithine. N-Acetylornithine + 2-Oxoglutarate <=> N-Acetyl-L-glutamate 5-semialdehyde + L-Glutamate (R02283, EC 2.6.1.11). Catalysed by acetylornithine/N-succinyldiaminopimelate aminotransferase: H9L10_04920.
Step 5: N-Acetylornithine <=> L-Ornithine. N-Acetylornithine + H2O <=> Acetate + L-Ornithine (R00669, EC 3.5.1.16). Catalysed by acetylornithine deacetylase: H9L10_12355. Alternatively: N-Acetylornithine + L-Glutamate <=> L-Ornithine + N-Acetyl-L-glutamate (R02282, EC 2.3.1.35). Catalysed by glutamate N-acetyltransferase / amino-acid N-acetyltransferase: argJ.

Reaction sequence 10:
Step 1: UMP <=> UDP. ATP + UMP <=> ADP + UDP (R00158, EC 2.7.4.22). Catalysed by uridylate kinase: H9L10_07955.
Step 2: UDP <=> UTP. ATP + UDP <=> ADP + UTP (R00156, EC 2.7.4.6). Catalysed by nucleoside-diphosphate kinase: ndk (H9L10_03980).
Step 3: UTP <=> CTP. ATP + UTP + Ammonia <=> ADP + Orthophosphate + CTP (R00571, EC 6.3.4.2). Catalysed by CTP synthase: H9L10_05045. Alternatively: ATP + UTP + L-Glutamine + H2O <=> ADP + Orthophosphate + CTP + L-Glutamate (R00573, EC 6.3.4.2). Catalysed by CTP synthase: H9L10_05045.
Step 4: CTP <=> CDP. ATP + CDP <=> ADP + CTP (R00570, EC 2.7.4.6). Catalysed by nucleoside-diphosphate kinase: ndk.

Reaction sequence 11:
Step 1: beta-D-Glucose 6-phosphate <=> D-Glucono-1,5-lactone 6-phosphate. beta-D-Glucose 6-phosphate + NADP+ <=> D-Glucono-1,5-lactone 6-phosphate + NADPH + H+ (R02736, EC 1.1.1.363, 1.1.1.49). Catalysed by glucose-6-phosphate 1-dehydrogenase: H9L10_13860, zwf (H9L10_14410). Alternatively: beta-D-Glucose 6-phosphate + NAD+ <=> D-Glucono-1,5-lactone 6-phosphate + NADH + H+ (R10907, EC 1.1.1.363). Catalysed by glucose-6-phosphate 1-dehydrogenase: H9L10_13860, zwf.
Step 2: D-Glucono-1,5-lactone 6-phosphate <=> 6-Phospho-D-gluconate. D-Glucono-1,5-lactone 6-phosphate + H2O <=> 6-Phospho-D-gluconate (R02035, EC 3.1.1.31). Catalysed by 6-phosphogluconolactonase: pgl (H9L10_05550).
Step 3: 6-Phospho-D-gluconate <=> D-Ribulose 5-phosphate. 6-Phospho-D-gluconate + NADP+ <=> D-Ribulose 5-phosphate + CO2 + NADPH + H+ (R01528, EC 1.1.1.44). Catalysed by 6-phosphogluconate dehydrogenase: gndA (H9L10_12880), gnd (H9L10_13650). Alternatively: 6-Phospho-D-gluconate + NAD+ <=> D-Ribulose 5-phosphate + CO2 + NADH + H+ (R10221, EC 1.1.1.343). Catalysed by 6-phosphogluconate dehydrogenase: gndA, gnd.

Reaction sequence 12:
Step 1: Pantothenate <=> D-4'-Phosphopantothenate. ATP + Pantothenate <=> ADP + D-4'-Phosphopantothenate (R03018, EC 2.7.1.33). Catalysed by type I pantothenate kinase: H9L10_01655.
Step 2: D-4'-Phosphopantothenate <=> (R)-4'-Phosphopantothenoyl-L-cysteine. CTP + D-4'-Phosphopantothenate + L-Cysteine <=> CMP + Diphosphate + (R)-4'-Phosphopantothenoyl-L-cysteine (R04231, EC 6.3.2.5). Catalysed by phosphopantothenoylcysteine decarboxylase / phosphopantothenate---cysteine ligase: coaBC (H9L10_05245).
Step 3: (R)-4'-Phosphopantothenoyl-L-cysteine <=> Pantetheine 4'-phosphate. (R)-4'-Phosphopantothenoyl-L-cysteine <=> Pantetheine 4'-phosphate + CO2 (R03269, EC 4.1.1.36). Catalysed by phosphopantothenoylcysteine decarboxylase / phosphopantothenate---cysteine ligase: coaBC.
Step 4: Pantetheine 4'-phosphate <=> Dephospho-CoA. ATP + Pantetheine 4'-phosphate <=> Diphosphate + Dephospho-CoA (R03035, EC 2.7.7.3). Catalysed by pantetheine-phosphate adenylyltransferase: coaD (H9L10_08170).
Step 5: Dephospho-CoA <=> CoA. ATP + Dephospho-CoA <=> ADP + CoA (R00130, EC 2.7.1.24). Catalysed by dephospho-CoA kinase: H9L10_05460.

Reaction sequence 13:
Step 1: L-Methionine <=> S-Adenosyl-L-methionine. Orthophosphate + Diphosphate + S-Adenosyl-L-methionine <=> ATP + L-Methionine + H2O (R00177, EC 2.5.1.6). Catalysed by S-adenosylmethionine synthetase: H9L10_05260.
Step 2: S-Adenosyl-L-methionine <=> S-Adenosyl-L-homocysteine. S-Adenosyl-L-methionine + DNA cytosine <=> S-Adenosyl-L-homocysteine + 5-Methylcytosine in DNA (R04858, EC 2.1.1.37). Catalysed by DNA (cytosine-5)-methyltransferase 1: H9L10_13770.
Step 3: S-Adenosyl-L-homocysteine <=> L-Homocysteine. S-Adenosyl-L-homocysteine + H2O <=> Adenosine + L-Homocysteine (R00192, EC 3.13.2.1). Catalysed by adenosylhomocysteinase: H9L10_02820.
Step 4: L-Serine + L-Homocysteine <=> L-Cystathionine. L-Serine + L-Homocysteine <=> L-Cystathionine + H2O (R01290, EC 4.2.1.22). Catalysed by cystathionine beta-synthase: H9L10_01540.

Reaction sequence 14:
Step 1: IMP <=> N6-(1,2-Dicarboxyethyl)-AMP. GTP + IMP + L-Aspartate <=> GDP + Orthophosphate + N6-(1,2-Dicarboxyethyl)-AMP (R01135, EC 6.3.4.4). Catalysed by adenylosuccinate synthase: H9L10_12160.
Step 2: N6-(1,2-Dicarboxyethyl)-AMP <=> AMP. N6-(1,2-Dicarboxyethyl)-AMP <=> Fumarate + AMP (R01083, EC 4.3.2.2). Catalysed by adenylosuccinate lyase: purB (H9L10_14585).
Step 3: AMP <=> ADP. ATP + AMP <=> 2 ADP (R00127, EC 2.7.4.3). Catalysed by adenylate kinase: H9L10_09945.
Step 4: ADP <=> ATP. ATP + NDP <=> ADP + Nucleoside triphosphate (R00331, EC 2.7.4.6). Catalysed by nucleoside-diphosphate kinase: ndk.

Reaction sequence 15:
Step 1: Tetrahydrofolate <=> 5,10-Methylenetetrahydrofolate. 5,10-Methylenetetrahydrofolate + Glycine + H2O <=> Tetrahydrofolate + L-Serine (R00945, EC 2.1.2.1). Catalysed by glycine hydroxymethyltransferase: H9L10_08765.
Step 2: 5,10-Methylenetetrahydrofolate <=> 5,10-Methenyltetrahydrofolate. 5,10-Methylenetetrahydrofolate + NADP+ <=> 5,10-Methenyltetrahydrofolate + NADPH (R01220, EC 1.5.1.5). Catalysed by methylenetetrahydrofolate dehydrogenase (NADP+) / methenyltetrahydrofolate cyclohydrolase: H9L10_02080.
Step 3: 5,10-Methenyltetrahydrofolate <=> 10-Formyltetrahydrofolate. 5,10-Methenyltetrahydrofolate + H2O <=> 10-Formyltetrahydrofolate + H+ (R01655, EC 3.5.4.9). Catalysed by methylenetetrahydrofolate dehydrogenase (NADP+) / methenyltetrahydrofolate cyclohydrolase: H9L10_02080.
Step 4: 10-Formyltetrahydrofolate <=> Tetrahydrofolate. Tetrahydrofolate + Formate + ATP <=> ADP + Orthophosphate + 10-Formyltetrahydrofolate (R00943, EC 6.3.4.3). Catalysed by formate--tetrahydrofolate ligase: H9L10_04290.

Reaction sequence 16:
Step 1: alpha-D-Glucose <=> alpha-D-Glucose 6-phosphate. ATP + alpha-D-Glucose <=> ADP + alpha-D-Glucose 6-phosphate (R01786, EC 2.7.1.2). Catalysed by glucokinase: H9L10_14035. Alternatively: Polyphosphate + alpha-D-Glucose <=> Polyphosphate + alpha-D-Glucose 6-phosphate (R02189, EC 2.7.1.63). Catalysed by polyphosphate glucokinase: H9L10_04775.
Step 2: alpha-D-Glucose 6-phosphate <=> D-Glucose 1-phosphate. D-Glucose 1-phosphate <=> alpha-D-Glucose 6-phosphate (R00959, EC 5.4.2.2). Catalysed by phosphoglucomutase: H9L10_08570.
Step 3: D-Glucose 1-phosphate <=> UDP-glucose. UTP + D-Glucose 1-phosphate <=> Diphosphate + UDP-glucose (R00289, EC 2.7.7.9). Catalysed by UTP--glucose-1-phosphate uridylyltransferase: H9L10_01155.

Reaction sequence 17:
Step 1: Glycine + Lipoylprotein <=> [Protein]-S8-aminomethyldihydrolipoyllysine + CO2 (R03425, EC 1.4.4.2). Catalysed by glycine cleavage system P protein (glycine dehydrogenase): gcvP (H9L10_06120).
Step 2: [Protein]-S8-aminomethyldihydrolipoyllysine + Tetrahydrofolate <=> Dihydrolipoylprotein + 5,10-Methylenetetrahydrofolate + Ammonia (R04125, EC 2.1.2.10). Catalysed by glycine cleavage system T protein (aminomethyltransferase): gcvT (H9L10_07035).
Step 3: Dihydrolipoylprotein <=> Lipoylprotein. Dihydrolipoylprotein + NAD+ <=> Lipoylprotein + NADH + H+ (R03815, EC 1.8.1.4). Catalysed by dihydrolipoyl dehydrogenase: lpdA.
Step 4: From the substrate of step 2: Glycine + Tetrahydrofolate <=> Ammonia + 5,10-Methylenetetrahydrofolate. Glycine + Tetrahydrofolate + NAD+ <=> 5,10-Methylenetetrahydrofolate + Ammonia + CO2 + NADH + H+ (R01221, EC 1.4.1.27). Catalysed by glycine cleavage system P protein (glycine dehydrogenase): gcvP; dihydrolipoyl dehydrogenase: lpdA; glycine cleavage system T protein (aminomethyltransferase): gcvT; glycine cleavage system H protein: gcvH (H9L10_06145).

Reaction sequence 18:
Step 1: Pyruvate + Thiamin diphosphate => 2-(alpha-Hydroxyethyl)thiamine diphosphate. Pyruvate + Thiamin diphosphate <=> 2-(alpha-Hydroxyethyl)thiamine diphosphate + CO2 (R00014, EC 1.2.4.1, 2.2.1.6). Catalysed by pyruvate dehydrogenase E1 component: aceE (H9L10_04640); acetolactate synthase I/II/III large subunit: H9L10_08405; acetolactate synthase I/III small subunit: ilvN.
Step 2: 2-(alpha-Hydroxyethyl)thiamine diphosphate + Enzyme N6-(lipoyl)lysine <=> [Dihydrolipoyllysine-residue acetyltransferase] S-acetyldihydrolipoyllysine + Thiamin diphosphate (R03270, EC 1.2.4.1). Catalysed by pyruvate dehydrogenase E1 component: aceE.
Step 3: [Dihydrolipoyllysine-residue acetyltransferase] S-acetyldihydrolipoyllysine => Acetyl-CoA + Enzyme N6-(dihydrolipoyl)lysine. Acetyl-CoA + Enzyme N6-(dihydrolipoyl)lysine <=> CoA + [Dihydrolipoyllysine-residue acetyltransferase] S-acetyldihydrolipoyllysine (R02569, EC 2.3.1.12). Catalysed by pyruvate dehydrogenase E2 component (dihydrolipoyllysine-residue acetyltransferase): sucB (H9L10_07060).
* Alternative to steps 1-3: Pyruvate <=> Acetyl-CoA. Pyruvate + CoA + NAD+ <=> Acetyl-CoA + CO2 + NADH + H+ (R00209, EC 1.2.1.104). Catalysed by pyruvate dehydrogenase E1 component: aceE; dihydrolipoyl dehydrogenase: lpdA; pyruvate dehydrogenase E2 component (dihydrolipoyllysine-residue acetyltransferase): sucB. Alternatively: 2 Reduced ferredoxin + Acetyl-CoA + CO2 + 2 H+ <=> 2 Oxidized ferredoxin + Pyruvate + CoA (R01196, EC 1.2.7.1, 1.2.7.11). Catalysed by 2-oxoglutarate/2-oxoacid ferredoxin oxidoreductase subunit alpha: H9L10_10560; 2-oxoglutarate/2-oxoacid ferredoxin oxidoreductase subunit beta: H9L10_10565; pyruvate-ferredoxin/flavodoxin oxidoreductase: nifJ (H9L10_02515). Alternatively: Pyruvate + CoA + Oxidized flavodoxin <=> Acetyl-CoA + CO2 + Reduced flavodoxin (R10866, EC 1.2.8.1). Catalysed by pyruvate-ferredoxin/flavodoxin oxidoreductase: nifJ.
Step 4: Enzyme N6-(dihydrolipoyl)lysine <=> Enzyme N6-(lipoyl)lysine. Reaction R07618 (lpdA), as in step 6 of reaction sequence 1.

Reaction sequence 19 (genes listed for only part of it):
Step 1: D-Glucose 1-phosphate <=> UDP-glucose. Reaction R00289 (H9L10_01155), as in step 3 of reaction sequence 16.
Step 2: UDP-glucose <=> Amylose. UDP-glucose + Amylose <=> UDP + Amylose (R00292, EC 2.4.1.11). Catalysed by glycogen synthase: H9L10_01850, H9L10_02655.
Step 3: From the substrate of step 1: D-Glucose 1-phosphate <=> ADP-glucose. ATP + D-Glucose 1-phosphate <=> Diphosphate + ADP-glucose (R00948, EC 2.7.7.27). Catalysed by glucose-1-phosphate adenylyltransferase: glgC (H9L10_05695).
Step 4: ADP-glucose <=> Amylose. Reaction R02421. No gene is listed for this step.
Step 5: Amylose <=> Starch (R02110, EC 2.4.1.18). Catalysed by 1,4-alpha-glucan branching enzyme: glgB (H9L10_08550).

Reaction sequence 20:
Step 1: Octanoyl-[acp] <=> [Lipoyl-carrier protein E2]-N6-octanoyl-L-lysine. Octanoyl-[acp] + Lipoyl-carrier protein E2 <=> [Lipoyl-carrier protein E2]-N6-octanoyl-L-lysine + Acyl-carrier protein (R12427, EC 2.3.1.181). Catalysed by lipoyl(octanoyl) transferase: lipB (H9L10_07085).
Step 2: [Lipoyl-carrier protein E2]-N6-octanoyl-L-lysine <=> Enzyme N6-(dihydrolipoyl)lysine. [Lipoyl-carrier protein E2]-N6-octanoyl-L-lysine + [Fe-S] cluster scaffold protein carrying a [4Fe-4S]2+ cluster + 2 S-Adenosyl-L-methionine + 2 Reduced [2Fe-2S] ferredoxin + 8 H+ <=> Enzyme N6-(dihydrolipoyl)lysine + [Fe-S] cluster scaffold protein + 2 Hydrogen sulfide + 4 Fe2+ + 2 L-Methionine + 2 5'-Deoxyadenosine + 2 Oxidized [2Fe-2S] ferredoxin (R12423, EC 2.8.1.8). Catalysed by lipoyl synthase: lipA (H9L10_07090).
Step 3: From the substrate of step 1: Octanoyl-[acp] <=> [Glycine cleavage system H]-N6-octanoyl-L-lysine. Octanoyl-[acp] + Glycine cleavage system H <=> [Glycine cleavage system H]-N6-octanoyl-L-lysine + Acyl-carrier protein (R12428, EC 2.3.1.181). Catalysed by lipoyl(octanoyl) transferase: lipB.
Step 4: [Glycine cleavage system H]-N6-octanoyl-L-lysine <=> Dihydrolipoylprotein. [Glycine cleavage system H]-N6-octanoyl-L-lysine + [Fe-S] cluster scaffold protein carrying a [4Fe-4S]2+ cluster + 2 S-Adenosyl-L-methionine + 2 Reduced [2Fe-2S] ferredoxin + 8 H+ <=> Dihydrolipoylprotein + [Fe-S] cluster scaffold protein + 2 Hydrogen sulfide + 4 Fe2+ + 2 L-Methionine + 2 5'-Deoxyadenosine + 2 Oxidized [2Fe-2S] ferredoxin (R12424, EC 2.8.1.8). Catalysed by lipoyl synthase: lipA.

Reaction sequence 21:
Step 1: D-Fructose 6-phosphate <=> D-Glucosamine 6-phosphate. L-Glutamine + D-Fructose 6-phosphate <=> L-Glutamate + D-Glucosamine 6-phosphate (R00768, EC 2.6.1.16). Catalysed by glutamine---fructose-6-phosphate transaminase (isomerizing): glmS (H9L10_01660).
Step 2: D-Glucosamine 6-phosphate <=> alpha-D-Glucosamine 1-phosphate. alpha-D-Glucosamine 1-phosphate <=> D-Glucosamine 6-phosphate (R02060, EC 5.4.2.10). Catalysed by phosphoglucosamine mutase: H9L10_09855.
Step 3: alpha-D-Glucosamine 1-phosphate <=> N-Acetyl-alpha-D-glucosamine 1-phosphate. Acetyl-CoA + alpha-D-Glucosamine 1-phosphate <=> CoA + N-Acetyl-alpha-D-glucosamine 1-phosphate (R05332, EC 2.3.1.157). Catalysed by bifunctional UDP-N-acetylglucosamine pyrophosphorylase / glucosamine-1-phosphate N-acetyltransferase: glmU (H9L10_01310).
Step 4: N-Acetyl-alpha-D-glucosamine 1-phosphate <=> UDP-N-acetyl-alpha-D-glucosamine. UTP + N-Acetyl-alpha-D-glucosamine 1-phosphate <=> Diphosphate + UDP-N-acetyl-alpha-D-glucosamine (R00416, EC 2.7.7.23). Catalysed by bifunctional UDP-N-acetylglucosamine pyrophosphorylase / glucosamine-1-phosphate N-acetyltransferase: glmU.

Reaction sequence 22:
Step 1: 3-Phospho-D-glycerate <=> 3-Phosphonooxypyruvate. 3-Phospho-D-glycerate + NAD+ <=> 3-Phosphonooxypyruvate + NADH + H+ (R01513, EC 1.1.1.95). Catalysed by D-3-phosphoglycerate dehydrogenase / 2-oxoglutarate reductase: H9L10_08385.

The pathway described above: Metabolic pathways - Phycicoccus endophyticus
KEGG pathway pei01100
Class: Pathway map
